Selenocompound metabolism in Corynebacterium diphtheriae bv. mitis str. ISS 3319
Subsystem of 1450520.3 (emmamglass/ProbioticsAndWomensHealth), a genome-scale metabolic model of Corynebacterium diphtheriae bv. mitis str. ISS 3319. It holds 6 reactions and 15 genes.
The model file names no subsystems; reactions are grouped by the subsystem or pathway that their identifiers have in BiGG, VMH, KEGG or MetaCyc, so a group may be only a fragment of its pathway.
The model names genes by KEGG entries, such as bsym:CIT39_26695. These are probably homologs, not this organism's own genes.

reaction | equation | compartment | EC | gene rule | PMID
ATP:selenate adenylyltransferase | Selenate + ATP <=> PPi + Adenylylselenate | cytosol | 2.7.7.4 | bsym:CIT39_26695 or gak:X907_0578 or cad:Curi_c25190 or bbt:BBta_6984 or rpc:RPC_4017 or rpd:RPD_1153 | -
Hydrogen selenide:NADP+ oxidoreductase | Selenite + 3 NADPH + 4 H+ <=> Selenide + 3 H2O + 3 NADP | cytosol | 1.8.1.-, 1.8.1.9 | cdh:CDB402_2230 or tmar:MARIT_0467 or tpr:Tpau_2496 or mthn:4412656_02447 or mste:MSTE_02679 | -
methaneselenol:NADP+ oxidoreductase | Methylselenic acid + 2 NADPH + 3 H+ <=> Methaneselenol + 2 H2O + 2 NADP | cytosol | 1.8.1.9 | cdh:CDB402_2230 or tmar:MARIT_0467 or tpr:Tpau_2496 or mthn:4412656_02447 or mste:MSTE_02679 | -
O-phosphorylhomoserine phosphate-lyase (adding selenocysteine) | Selenocysteine + O-Phosphorylhomoserine <=> Phosphate + Selenocystathionine | cytosol | 2.5.1.48 | cmv:CMUST_12215 | -
Selenocystathionine L-homocysteine-lyase (deaminating) | Selenocystathionine + H2O <=> Selenohomocysteine + NH3 + Pyruvate | cytosol | 4.4.1.8 | cds:CDC7B_1721 | -
5-methyltetrahydropteroyltri-L-glutamate:L-selenohomocysteine Se-methyltransferase | 5-Methyltetrahydropteroyltri-L-glutamate + Selenohomocysteine <=> Tetrahydropteroyltri-L-glutamate + Selenomethionine | cytosol | 2.1.1.13, 2.1.1.14 | cds:CDC7B_1253 or cdi:DIP2167 | -